Transport, extracellular in Clostridioides difficile R20291
Subsystem of Clostridium difficile R20291 (csbl/Jenior_CdifficileGENRE_2021), a genome-scale metabolic model of Clostridioides difficile R20291. It holds 12 reactions.
The model file names no subsystems; reactions are grouped by the subsystem or pathway that their identifiers have in BiGG, VMH, KEGG or MetaCyc, so a group may be only a fragment of its pathway.

1. 2-hydroxybutyrate cotransport with proton (rxn12585_c)
   H+ [extracellular] + 2-Hydroxybutyrate [extracellular] <=> H+ [cytosol] + 2-Hydroxybutyrate [cytosol]

2. glycolate transport via proton symport, reversible (rxn05470_c)
   H+ [extracellular] + Glycolate [extracellular] <=> H+ [cytosol] + Glycolate [cytosol]

3. Proline-specific permease (rxn05564_c)
   H+ [extracellular] + GABA [extracellular] <=> H+ [cytosol] + GABA [cytosol]

4. deoxyinosine transport in via proton symport (rxn09687_c)
   H+ [extracellular] + Deoxyinosine [extracellular] <=> H+ [cytosol] + Deoxyinosine [cytosol]

5. Guanosine hydrogen symport (rxn05204_c)
   H+ [extracellular] + Guanosine [extracellular] <=> H+ [cytosol] + Guanosine [cytosol]

6. deoxyguanosine transport in via proton symport (rxn09688_c)
   H+ [extracellular] + Deoxyguanosine [extracellular] <=> H+ [cytosol] + Deoxyguanosine [cytosol]

7. Transport of deoxycytidine, extracellular (rxn05205_c)
   H+ [extracellular] + Deoxycytidine [extracellular] <=> H+ [cytosol] + Deoxycytidine [cytosol]

8. Deoxyuridine symport (rxn09685_c)
   H+ [extracellular] + Deoxyuridine [extracellular] <=> H+ [cytosol] + Deoxyuridine [cytosol]

9. Transport of deoxyadenosine, extracellular (rxn05317_c)
   H+ [extracellular] + Deoxyadenosine [extracellular] <=> H+ [cytosol] + Deoxyadenosine [cytosol]

10. Glycerol transport via proton symport (rxn12529_c)
   H+ [extracellular] + Glycerol [extracellular] <=> H+ [cytosol] + Glycerol [cytosol]

11. Choline symporter (rxn09692_c)
   H+ [extracellular] + Choline [extracellular] <=> H+ [cytosol] + Choline [cytosol]

12. Guanine symport (rxn05203_c)
   H+ [extracellular] + Guanine [extracellular] <=> H+ [cytosol] + Guanine [cytosol]